Path2Models BMID000000141851: Lipopolysaccharide biosynthesis
Organism: Opitutus terrae (strain DSM 11246 / PB90-1)
17 reactions and 24 genes.
The model assigns no subsystems; reactions are grouped by the KEGG pathway of their KEGG reaction, so a group may be only a fragment of its pathway. Arrows are two-way because the pipeline did not curate directions.

- sedoheptulose 7-phosphate(2-) <=> D-glycero-beta-D-manno-heptose 7-phosphate in the intracellular. D-glycero-beta-D-manno-heptose-7-phosphate aldose-ketose-isomerase (EC 5.3.1.28), encoded by Oter_0451 or Oter_2916 or Oter_3979.
- D-glycero-beta-D-manno-heptose 1,7-bisphosphate + H2O <=> D-glycero-beta-D-manno-heptose 1-phosphate + phosphate in the intracellular. D-glycero-beta-D-manno-heptose 1,7-bisphosphate 7-phosphohydrolase (EC 3.1.3.82), encoded by Oter_0452 or Oter_3980.
- (KDO)2-(lauroyl)-lipid IVA + holo-[acyl-carrier protein] <=> a dodecanoyl-[acp] + (KDO)2-lipid IVA in the intracellular. R05146 (EC 2.3.1.-), encoded by Oter_2726.
- H(+) + CMP + (KDO)2-lipid IVA <=> (KDO)-lipid IVA + CMP-3-deoxy-D-manno-octulosonate in the intracellular. CMP-3-deoxy-D-manno-oct-2-ulosonate:(KDO)-lipid IVA 3-deoxy-D-manno-oct-2-ulosonate transferase (EC 2.4.99.13), encoded by Oter_2533 or MetaCyc_GHBR_2585_MONOMER.
- H(+) + diphosphate(3-) + CMP-3-deoxy-D-manno-octulosonate <=> CTP(3-) + 3-deoxy-D-manno-octulosonate in the intracellular. CTP:3-deoxy-D-manno-octulosonate cytidylyltransferase (EC 2.7.7.38), encoded by Oter_1913 or MetaCyc_GHBR_1952_MONOMER.
- phosphate + 3-deoxy-D-manno-octulosonate <=> 8-phosphonato-3-deoxy-D-manno-oct-2-ulosonate(3-) + H2O in the intracellular. 3-Deoxy-D-manno-octulosonate-8-phosphate 8-phosphohydrolase (EC 3.1.3.45), encoded by Oter_4205 or MetaCyc_GHBR_4273_MONOMER.
- D-arabinose 5-phosphate + H2O + phosphoenolpyruvate <=> 8-phosphonato-3-deoxy-D-manno-oct-2-ulosonate(3-) + phosphate in the intracellular. phosphoenolpyruvate:D-arabinose-5-phosphate C-(1-carboxyvinyl)transferase (phosphate-hydrolysing, 2-carboxy-2-oxoethyl-forming) (EC 2.5.1.55, 4.1.2.16), encoded by Oter_0051 or MetaCyc_GHBR_53_MONOMER.
- H(+) + (KDO)-lipid IVA + CMP <=> lipid IVA(4-) + CMP-3-deoxy-D-manno-octulosonate in the intracellular. CMP-3-deoxy-D-manno-oct-2-ulosonate:lipid IVA 3-deoxy-D-manno-oct-2-ulosonate transferase (EC 2.4.99.12), encoded by Oter_2533 or MetaCyc_GHBR_2585_MONOMER.
- H(+) + lipid IVA(4-) + ADP <=> lipid A disaccharide + ATP in the intracellular. ATP:2,3,2',3'-tetrakis(3-hydroxytetradecanoyl)-D-glucosaminyl-beta-D-1,6-glucosaminyl-alpha-phosphate 4-O'-phosphotransferase (EC 2.7.1.130), encoded by Oter_3001 or MetaCyc_GHBR_3059_MONOMER.
- H(+) + lipid A disaccharide + UDP <=> UDP-2,3-bis(3-hydroxytetradecanoyl)-D-glucosamine(2-) + lipid X(2-) in the intracellular. UDP-2,3-bis(3-hydroxytetradecanoyl)glucosamine:2,3-bis-(3-hydroxytetradecanoyl)-alpha-D-glucosaminyl-1-phosphate 2,3-bis(3-hydroxytetradecanoyl)-glucosaminyltransferase (EC 2.4.1.182), encoded by Oter_2087 or MetaCyc_GHBR_2129_MONOMER.
- 2 H(+) + lipid X(2-) + UMP(2-) <=> UDP-2,3-bis(3-hydroxytetradecanoyl)-D-glucosamine(2-) + H2O in the intracellular. UDP-2,3-bis[(3R)-3-hydroxymyristoyl]-alpha-D-glucosamine 2,3-bis[(3R)-3-hydroxymyristoyl]-beta-D-glucosaminyl 1-phosphate phosphohydrolase (EC 3.6.1.54), no gene assigned.
- UDP-2,3-bis(3-hydroxytetradecanoyl)-D-glucosamine(2-) + holo-[acyl-carrier protein] <=> (3R)-3-Hydroxytetradecanoyl-[acyl-carrier protein] + UDP-3-O-[(3R)-3-hydroxytetradecanoyl]-D-glucosamine(1-) in the intracellular. (3R)-3-hydroxymyristoyl-[acyl-carrier protein]:UDP-3-O-[(3R)-3-hydroxymyristoyl]-alpha-D-glucosamine N-acetyltransferase (EC 2.3.1.191), encoded by Oter_2336.
- UDP-3-O-[(3R)-3-hydroxytetradecanoyl]-N-acetyl-alpha-D-glucosamine + holo-[acyl-carrier protein] <=> (3R)-3-Hydroxytetradecanoyl-[acyl-carrier protein] + UDP-N-acetyl-alpha-D-glucosamine(2-) in the intracellular. (R)-3-Hydroxytetradecanoly-[acyl-carrier-protein]:UDP-N-acetyl-glucosamine 3-O-(3-hydroxytetradecanoyl)transferase (EC 2.3.1.129), encoded by Oter_2577 or Oter_4554.
- H2O + UDP-3-O-[(3R)-3-hydroxytetradecanoyl]-N-acetyl-alpha-D-glucosamine <=> UDP-3-O-[(3R)-3-hydroxytetradecanoyl]-D-glucosamine(1-) + acetate in the intracellular. UDP-3-O-[(3R)-3-hydroxymyristoyl]-N-acetylglucosamine amidohydrolase (EC 3.5.1.108), encoded by Oter_2576 or MetaCyc_GHBR_2629_MONOMER.
- H(+) + D-glycero-alpha-D-manno-heptose 1,7-bisphosphate + ADP <=> ATP + D-glycero-alpha-D-manno-heptose 7-phosphate in the intracellular. ATP:D-glycero-alpha-D-manno-heptose 7-phosphate 1-phosphotransferase (EC 2.7.1.168), encoded by Oter_3977.
- sedoheptulose 7-phosphate(2-) <=> D-glycero-alpha-D-manno-heptose 7-phosphate in the intracellular. D-glycero-alpha-D-manno-heptose 7-phosphate aldose-ketose-isomerase (EC 5.3.1.28), encoded by Oter_0451 or Oter_2916 or Oter_3979.
- H2O + D-glycero-alpha-D-manno-heptose 1,7-bisphosphate <=> D-glycero-alpha-D-manno-heptose 1-phosphate + phosphate in the intracellular. D-glycero-alpha-D-manno-heptose 1,7-bisphosphate 7-phosphohydrolase (EC 3.1.3.83), encoded by Oter_0452 or Oter_3980.

Genes: Oter_1913, MetaCyc_GHBR_1952_MONOMER, Oter_4205, MetaCyc_GHBR_4273_MONOMER, Oter_3001, MetaCyc_GHBR_3059_MONOMER, Oter_2087, MetaCyc_GHBR_2129_MONOMER, Oter_0451, Oter_2916, Oter_3979, Oter_0452, Oter_3980, Oter_2726, Oter_2533, MetaCyc_GHBR_2585_MONOMER, Oter_0051, MetaCyc_GHBR_53_MONOMER, Oter_2336, Oter_2576, MetaCyc_GHBR_2629_MONOMER, Oter_2577, Oter_4554, Oter_3977